Thiamine metabolism - Pseudomonas sp. MPC6
KEGG pathway psmp00730
Organism: Pseudomonas sp. MPC6
Derived from the reference map by orthology, which does not show that the pathway is active here.
Only part of this genome's gene assignments is listed here.
Class: Metabolism > Metabolism of cofactors and vitamins

## Reactions
- Thiamin monophosphate => Thiamin diphosphate. ATP + Thiamin monophosphate <=> ADP + Thiamin diphosphate (R00617, EC 2.7.4.16). Catalysed by thiamine-monophosphate kinase: thiL (ELQ88_31045).
